Glycerophospholipid metabolism in an organism or community that the file does not name
Subsystem of E. coli iJR904 (bioasp/meneco-pp), a genome-scale metabolic model of an organism or community that the file does not name. It holds 3 reactions.
The model file names no subsystems; reactions are grouped by the subsystem or pathway that their identifiers have in BiGG, VMH, KEGG or MetaCyc, so a group may be only a fragment of its pathway.

- Sn-Glycero-3-phosphoethanolamine + H2O => H+ + Glycerol 3-phosphate + Ethanolamine in the cytosol. Glycerophosphodiester phosphodiesterase (Glycerophosphoethanolamine) (EC 3.1.4.2, 3.1.4.46), no gene assigned.
- Glycerophosphoserine + H2O => H+ + ser-L + Glycerol 3-phosphate in the cytosol. Glycerophosphodiester phosphodiesterase (Glycerophosphoserine) (EC 3.1.4.46), no gene assigned.
- Glycerophosphoglycerol + H2O => H+ + Glycerol 3-phosphate + Glycerol in the cytosol. Glycerophosphodiester phosphodiesterase (Glycerophosphoglycerol) (EC 3.1.4.46), no gene assigned.